AGORA2 Streptococcus agalactiae GB00018: Tetrahydrobiopterin metabolism
Organism: Streptococcus agalactiae GB00018
4 reactions and 4 genes.

1. GTP Cyclohydrolase I (GTPCI), EC 3.5.4.16
   GTP + H2O -> 7,8-dihydroneopterin 3-triphosphate(4-) + Formate + H+  (cytosol)
   Genes: 1154895.3.1952_1.peg
   Rhea 17476; KEGG R00424; MetaNetX MNXR100453

2. Tetrahydrobiopterin-4A-Carbinolamine Dehydratase (THBPT4ACAMDASE)
   4a-hydroxytetrahydrobiopterin -> 6,7-dihydrobiopterin + H2O  (cytosol)
   Genes: WP_000403403.1
   MetaNetX MNXR104802

3. 6, 7-Dihydropteridine Reductase (DHPR), EC 1.5.1.34
   6,7-dihydrobiopterin + H+ + NADH -> NAD+ + 5,6,7,8-tetrahydrobiopterin  (cytosol)
   Genes: SAG0304_RS118810 or SAG0304_RS114775
   MetaNetX MNXR97436

4. NADPH:6, 7-Dihydropteridine Oxidoreductase Ec:1.5.1.34 (r0398)
   6,7-dihydrobiopterin + H+ + NADPH -> NADP+ + 5,6,7,8-tetrahydrobiopterin  (cytosol)
   Genes: SAG0304_RS114775 or SAG0304_RS118810
   MetaNetX MNXR105334